One subsystem of 1308.1128 (emmamglass/ProbioticsAndWomensHealth), a genome-scale metabolic model of Streptococcus thermophilus: 9 reactions and 15 genes.
The model file names no subsystems; reactions are grouped by the subsystem or pathway that their identifiers have in BiGG, VMH, KEGG or MetaCyc, so a group may be only a fragment of its pathway.
The model names genes by KEGG entries, such as stc:str0807. These are probably homologs, not this organism's own genes.

1. 5'-deoxy-5-fluorocytidine aminohydrolase, EC 3.5.4.5
   5'-Deoxy-5-fluorocytidine + H2O + H+ <=> Doxifluridine + NH3  (cytosol)
   Genes: stc:str0807 or sagp:V193_04415 or sip:N597_01775

2. 5-fluorouridine:phosphate alpha-D-ribosyltransferase, EC 2.4.2.3
   5-FU + Ribose 1-phosphate => 5-Fluorouridine + Phosphate  (cytosol)
   Genes: glo:Glov_2578 or spoa:EQM13_03920

3. ATP:5-fluorouridine 5'-phosphotransferase, EC 2.7.1.48
   ATP + 5-Fluorouridine <=> 5-Fluorouridine monophosphate + ADP + H+  (cytosol)
   Genes: lwa:SAMEA4504053_2051 or stc:str1260

4. ATP:5-fluorodeoxyuridine 5'-phosphotransferase, EC 2.7.1.21
   Floxuridine + ATP <=> 5-Fluorodeoxyuridine monophosphate + ADP + H+  (cytosol)
   Genes: stl:stu0751

5. 6-Methylthiopurine 5'-Monophosphate Ribonucleotide:Diphosphate Phospho-D-Ribosyltransferase, EC 2.4.2.8
   6-Methylmercaptopurine + PRPP <=> 6-Methylthioinosine-5'-monophosphate + PPi + H+  (cytosol)
   Genes: stc:str0011

6. 6-Thioinosine 5'-Monophosphate:Diphosphate Phospho-D-Ribosyltransferase, EC 2.4.2.8
   Mercaptopurine + PRPP <=> 6-Thioinosine 5'-monophosphate + PPi + H+  (cytosol)
   Genes: stc:str0011

7. 6-thioinosine 5'-monophosphate:NAD+ oxidoreductase, EC 1.1.1.205
   6-Thioinosine 5'-monophosphate + H2O + NAD <=> 6-Thioxanthine 5'-monophosphate + NADH + H+  (cytosol)
   Genes: tvo:TVG1445839 or mpl:Mpal_2060 or stn:STND_1959

8. 6-Thioxanthine 5'-Monophosphate:L-Glutamine Amido-Ligase (Amp-Forming), EC 6.3.5.2
   H2O + ATP + L-Glutamine + 6-Thioxanthine 5'-monophosphate <=> 6-Thioguanosine monophosphate + PPi + AMP + L-Glutamate + 3 H+  (cytosol)
   Genes: stl:stu0886 or stu:STH8232_1296 or stc:str1114

9. 6-Thioguanosine Monophosphate:Diphosphate Phospho-D-Ribosyltransferase, EC 2.4.2.8
   Thioguanine + PRPP <=> PPi + H+ + 6-Thioguanosine monophosphate  (cytosol)
   Genes: stc:str0011

Genes: tvo:TVG1445839, mpl:Mpal_2060, stn:STND_1959, stl:stu0886, stu:STH8232_1296, stc:str1114, stc:str0807, sagp:V193_04415, sip:N597_01775, glo:Glov_2578, spoa:EQM13_03920, stl:stu0751, lwa:SAMEA4504053_2051, stc:str1260, stc:str0011

Subsystem: Drug metabolism - other enzymes